De Novo Triacylglycerol Biosynthesis TG(20:0/12:0/15:0) (SMP0026277, PW027152)

Organism: Homo sapiens
Category: Metabolite Pathway / Metabolic

Reactions and transport:
1. NADH + Dihydroxyacetone phosphate + Hydrogen Ion => NAD + Glycerol 3-phosphate; catalyst: Glycerol-3-phosphate dehydrogenase [NAD(+)], cytoplasmic (GPD1)
2. Eicosanoyl-CoA + Glycerol 3-phosphate => Coenzyme A + LPA(20:0/0:0); catalyst: Glycerol-3-phosphate acyltransferase 1, mitochondrial (GPAM)
3. LPA(20:0/0:0) + Lauroyl-CoA => Coenzyme A + PA(20:0/12:0); catalyst: 1-acyl-sn-glycerol-3-phosphate acyltransferase alpha (AGPAT1)
4. Water + PA(20:0/12:0) => DG(20:0/12:0/0:0) + Phosphate; catalyst: Phosphatidate phosphatase LPIN1 (LPIN1)
5. DG(20:0/12:0/0:0) + Pentadecanoyl-CoA => Coenzyme A + TG(20:0/12:0/15:0); catalyst: Diacylglycerol O-acyltransferase 1 (DGAT1)

Linked pathways:
Glycolysis via Dihydroxyacetone phosphate

Proteins:
Glycerol-3-phosphate acyltransferase 1, mitochondrial (GPAM, Q9HCL2); Glycerol-3-phosphate dehydrogenase [NAD(+)], cytoplasmic (GPD1, P21695); 1-acyl-sn-glycerol-3-phosphate acyltransferase alpha (AGPAT1, Q99943); Diacylglycerol O-acyltransferase 1 (DGAT1, O75907); Phosphatidate phosphatase LPIN1 (LPIN1, Q14693)

Metabolites:
Coenzyme A; DG(20:0/12:0/0:0); Dihydroxyacetone phosphate; Eicosanoyl-CoA; Glycerol 3-phosphate; Hydrogen Ion; LPA(20:0/0:0); Lauroyl-CoA; NAD; NADH; PA(20:0/12:0); Pentadecanoyl-CoA; Phosphate; TG(20:0/12:0/15:0); Water

Description:
A triglyceride (TG, triacylglycerol, TAG, or triacylglyceride) is an ester derived from glycerol and three fatty acids. Triglycerides are the main constituents of body fat in humans and other animals, as well as vegetable fat. They are also present in the blood to enable the bidirectional transference of adipose fat and blood glucose from the liver, and are a major component of human skin oils. (Wikipedia) De novo biosynthesis of triglycerides is also known as the phosphatidic acid pathway, and it is mainly associated with the liver and adipose tissue. All membrane-localized enzymes are coloured dark green in the image. First, dihydroxyacetone phosphate (or glycerone phosphate) from glycolysis is used by the cytosolic enzyme glycerol-3-phosphate dehydrogenase [NAD(+)] to synthesize sn-glycerol 3-phosphate. Second, the mitochondrial outer membrane enzyme glycerol-3-phosphate acyltransferase esterifies an acyl-group to the sn-1 position of sn-glycerol 3-phosphate to form 1-acyl-sn-glycerol 3-phosphate (lysophosphatidic acid or LPA). The next three steps are localized to the endoplasmic reticulum membrane. The enzyme 1-acyl-sn-glycerol-3-phosphate acyltransferase converts LPA into phosphatidic acid (1,2-diacyl-sn-glycerol 3-phosphate) by esterifying an acyl-group to the sn-2 position of the glycerol backbone. Next, magnesium-dependent phosphatidate phosphatase catalyzes the conversion of phosphatidic acid into diacylglycerol. Last, the enzyme diacylglycerol O-acyltransferase synthesizes triacylglycerol from diacylglycerol and a fatty acyl-CoA.

References:
PMID 18238778, PMID 21873652, PMID 16214399, PMID 8944226, PMID 24549054, PMID 7772607, PMID 14702039, PMID 17974005